AGORA2 Mycobacterium abscessus 4S 0206: Terpenoid backbone biosynthesis
Organism: Mycobacterium abscessus 4S 0206
15 reactions and 9 genes.
Reactions are grouped by the subsystem they have in other AGORA2 strains.

- Glyceraldehyde 3-phosphate + H+ + Pyruvate -> CO2 + 1-deoxy-D-xylulose 5-phosphate in the cytoplasm. 1-deoxy-D-xylulose 5-phosphate synthase (EC 4.1.3.37), encoded by 1001723.3.2686.peg. MetaNetX MNXR55306.
- 1-deoxy-D-xylulose 5-phosphate + H+ + NADPH <-> 2-C-methyl-D-erythritol 4-phosphate + NADP+ in the cytoplasm. 1-deoxy-D-xylulose reductoisomerase, reversible (EC 1.1.1.267), encoded by HJ80_RS09010 or HJ80_RS08605. MetaNetX MNXR1818.
- 2-C-methyl-D-erythritol 4-phosphate + CTP + H+ -> 4-(cytidine 5-diphospho)-2-C-methyl-D-erythritol + Diphosphate in the cytoplasm. 2-C-methyl-D-erythritol 4-phosphate cytidylyltransferase (EC 2.7.7.60), encoded by HJ80_RS12830. MetaNetX MNXR69431.
- 4-(cytidine 5-diphospho)-2-C-methyl-D-erythritol + ATP -> 2-phospho-4-(cytidine 5-diphospho)-2-C-methyl-D-erythritol + ADP + H+ in the cytoplasm. 4-(cytidine 5-diphospho)-2-C-methyl-D-erythritol kinase (EC 2.7.1.148), encoded by HJ80_RS21145. MetaNetX MNXR1102.
- 2-phospho-4-(cytidine 5-diphospho)-2-C-methyl-D-erythritol -> 2-C-methyl-D-erythritol 2,4-cyclodiphosphate + CMP in the cytoplasm. 2-C-methyl-D-erythritol 2,4-cyclodiphosphate synthase (EC 4.6.1.12), encoded by HJ80_RS12825. MetaNetX MNXR3474.
- 2-C-methyl-D-erythritol 2,4-cyclodiphosphate + NADH -> 1-hydroxy-2-methyl-2-(E)-butenyl 4-diphosphate + H2O + NAD+ in the cytoplasm. 2C-methyl-D-erythritol 2,4 cyclodiphosphate dehydratase (EC 1.17.7.1), encoded by HJ80_RS09020. MetaNetX MNXR55700.
- 1-hydroxy-2-methyl-2-(E)-butenyl 4-diphosphate + H+ + NADH -> Dimethylallyl diphosphate + H2O + NAD+ in the cytoplasm. 1-hydroxy-2-methyl-2-(E)-butenyl 4-diphosphate reductase (dmpp) (EC 1.17.1.2), encoded by HJ80_RS20550. MetaNetX MNXR68731.
- 1-hydroxy-2-methyl-2-(E)-butenyl 4-diphosphate + H+ + NADPH <-> Dimethylallyl diphosphate + H2O + NADP+ in the cytoplasm. 4-hydroxy-3-methylbut-2-enyl diphosphate reductase (NADP), reversible (EC 1.17.1.2), encoded by HJ80_RS20550. MetaNetX MNXR71767.
- 1-hydroxy-2-methyl-2-(E)-butenyl 4-diphosphate + H+ + NADH -> H2O + Isopentenyl diphosphate + NAD+ in the cytoplasm. 1-hydroxy-2-methyl-2-(E)-butenyl 4-diphosphate reductase (ipdp) (EC 1.17.1.2), encoded by HJ80_RS20550. MetaNetX MNXR55660.
- 2-trans,6-trans,10-trans-geranylgeranyl diphosphate(3-) + Isopentenyl diphosphate -> all-trans-Pentaprenyl diphosphate + Diphosphate in the cytoplasm. geranylgeranyltranstransferase (EC 2.5.1.81), encoded by HJ80_RS05015. MetaNetX MNXR71442.
- Isopentenyl diphosphate + all-trans-Pentaprenyl diphosphate -> all-trans-Hexaprenyl diphosphate + Diphosphate in the cytoplasm. trans-pentaprenyltranstransferase (EC 2.5.1.90), encoded by HJ80_RS05015. MetaNetX MNXR74519.
- all-trans-Hexaprenyl diphosphate + Isopentenyl diphosphate -> all-trans-Heptaprenyl diphosphate + Diphosphate in the cytoplasm. trans-hexaprenyltranstransferase (EC 2.5.1.30), encoded by HJ80_RS05015. MetaNetX MNXR69238.
- all-trans-Heptaprenyl diphosphate + Isopentenyl diphosphate -> all-trans-Octaprenyl diphosphate + Diphosphate in the cytoplasm. all-trans-Heptaprenyltransferase (EC 2.5.1.90), encoded by HJ80_RS05015. MetaNetX MNXR74518.
- Isopentenyl diphosphate + all-trans-Octaprenyl diphosphate -> all-trans-Nonaprenyl diphosphate; solanesyl diphosphate + Diphosphate in the cytoplasm. All-trans-Octaprenyltransferase, encoded by HJ80_RS05015. MetaNetX MNXR75035.
- 1-hydroxy-2-methyl-2-(E)-butenyl 4-diphosphate + H+ + NADPH -> H2O + Isopentenyl diphosphate + NADP+ in the cytoplasm. isopentenyl-diphosphateNAD(P)+ oxidoreductase (EC 1.17.1.2), encoded by HJ80_RS20550. MetaNetX MNXR57060.